Cardiolipin Biosynthesis CL(a-13:0/a-13:0/a-13:0/i-15:0)[rac] (SMP0538860)

Organism: Bos taurus
Category: Metabolite Pathway / Metabolic
Propagated by homology from SMP0356185

Summary
Cardiolipin (CL) is an important component of the inner mitochondrial membrane where it constitutes about 20% of the total lipid composition. It is essential for the optimal function of numerous enzymes that are involved in mitochondrial energy metabolism (Wikipedia). Cardiolipin biosynthesis occurs mainly in the mitochondria, but there also exists an alternative synthesis route for CDP-diacylglycerol that takes place in the endoplasmic reticulum. This second route may supplement this pathway. All membrane-localized enzymes are coloured dark green in the image. First, dihydroxyacetone phosphate (or glycerone phosphate) from glycolysis is used by the cytosolic enzyme glycerol-3-phosphate dehydrogenase [NAD(+)] to synthesize sn-glycerol 3-phosphate. Second, the mitochondrial outer membrane enzyme glycerol-3-phosphate acyltransferase esterifies an acyl-group to the sn-1 position of sn-glycerol 3-phosphate to form 1-acyl-sn-glycerol 3-phosphate (lysophosphatidic acid or LPA). Third, the enzyme 1-acyl-sn-glycerol-3-phosphate acyltransferase converts LPA into phosphatidic acid (PA or 1,2-diacyl-sn-glycerol 3-phosphate) by esterifying an acyl-group to the sn-2 position of the glycerol backbone. PA is then transferred to the inner mitochondrial membrane to continue cardiolipin synthesis. Fourth, magnesium-dependent phosphatidate cytidylyltransferase catalyzes the conversion of PA into CDP-diacylglycerol. Fifth, CDP-diacylglycerol--glycerol-3-phosphate 3-phosphatidyltransferase synthesizes phosphatidylglycerophosphate (PGP). Sixth, phosphatidylglycerophosphatase and protein-tyrosine phosphatase dephosphorylates PGP to form phosphatidylglycerol (PG). Last, cardiolipin synthase catalyzes the synthesis of cardiolipin by transferring a phosphatidyl group from a second CDP-diacylglycerol to PG. It requires a divalent metal cation cofactor.

Proteins
Glycerol-3-phosphate dehydrogenase [NAD(+)], cytoplasmic (GPD1, Q5EA88); Glycerol-3-phosphate dehydrogenase [NAD(+)], cytoplasmic (GPD1, Q2HJE6); Phosphatidate cytidylyltransferase 2 (CDS2, A0JNC1); CDP-diacylglycerol--glycerol-3-phosphate 3-phosphatidyltransferase, mitochondrial (PGS1, Q2KJ28); Glycerol-3-phosphate acyltransferase; 1-Acyl-sn-glycerol-3-phosphate acyltransferase epsilon; Phosphatidylglycerophosphatase and protein-tyrosine phosphatase 1; Cardiolipin synthase

Genes in the diagram
GPAM, AGPAT4, PTPMT1, CRLS1

Metabolites
Anteisotridecanoyl-CoA; CDP-DG(a-13:0/a-13:0); CDP-DG(a-13:0/i-15:0); Coenzyme A; Cytidine monophosphate; Cytidine triphosphate; Dihydroxyacetone phosphate; Glycerol 3-phosphate; Hydrogen Ion; LysoPA(a-13:0/0:0); NAD; NADH; PA(a-13:0/a-13:0); PG(16:0/16:0); PGP(a-13:0/a-13:0); Phosphate; Pyrophosphate; Water

Reactions among these elements
1. Dihydroxyacetone phosphate + NADH => Glycerol 3-phosphate + NAD; catalyst: Glycerol-3-phosphate dehydrogenase [NAD(+)], cytoplasmic (GPD1)
2. Anteisotridecanoyl-CoA + Glycerol 3-phosphate => Coenzyme A + LysoPA(a-13:0/0:0); catalyst: Glycerol-3-phosphate acyltransferase
3. LysoPA(a-13:0/0:0) + Anteisotridecanoyl-CoA => PA(a-13:0/a-13:0) + Coenzyme A; catalyst: 1-Acyl-sn-glycerol-3-phosphate acyltransferase epsilon
4. Cytidine triphosphate + PA(a-13:0/a-13:0) => Pyrophosphate + CDP-DG(a-13:0/a-13:0); catalyst: Phosphatidate cytidylyltransferase 2
5. CDP-DG(a-13:0/a-13:0) + Glycerol 3-phosphate => PGP(a-13:0/a-13:0) + Cytidine monophosphate; catalyst: CDP-diacylglycerol--glycerol-3-phosphate 3-phosphatidyltransferase, mitochondrial

References
PMID 16305752, PMID 16276094, PMID 19393038